Terpenoid backbone biosynthesis in Pseudomonas aeruginosa PAO1
Subsystem of AGORA2 Pseudomonas aeruginosa PAO1, a genome-scale metabolic model of Pseudomonas aeruginosa PAO1, version 2.01. It holds 17 reactions and 14 genes.
Reactions are grouped by the subsystem they have in other AGORA2 strains.

1. 1-deoxy-D-xylulose 5-phosphate synthase (DXPS), EC 4.1.3.37
   Glyceraldehyde 3-phosphate + H+ + Pyruvate => CO2 + 1-deoxy-D-xylulose 5-phosphate  (cytoplasm)
   Genes: 208964.12.4235.peg

2. 1-deoxy-D-xylulose reductoisomerase, reversible (DXPRIr), EC 1.1.1.267
   1-deoxy-D-xylulose 5-phosphate + H+ + NADPH <=> 2-C-methyl-D-erythritol 4-phosphate + NADP+  (cytoplasm)
   Genes: DW52_RS0121050 or WP_003113864.1

3. 2-C-methyl-D-erythritol 4-phosphate cytidylyltransferase (MEPCT), EC 2.7.7.60
   2-C-methyl-D-erythritol 4-phosphate + CTP + H+ => 4-(cytidine 5-diphospho)-2-C-methyl-D-erythritol + Diphosphate  (cytoplasm)
   Genes: DW52_RS0120960 or WP_003092359.1

4. 4-(cytidine 5-diphospho)-2-C-methyl-D-erythritol kinase (CDPMEK), EC 2.7.1.148
   4-(cytidine 5-diphospho)-2-C-methyl-D-erythritol + ATP => 2-phospho-4-(cytidine 5-diphospho)-2-C-methyl-D-erythritol + ADP + H+  (cytoplasm)
   Genes: DW52_RS0126845

5. 2-C-methyl-D-erythritol 2,4-cyclodiphosphate synthase (MECDPS), EC 4.6.1.12
   2-phospho-4-(cytidine 5-diphospho)-2-C-methyl-D-erythritol => 2-C-methyl-D-erythritol 2,4-cyclodiphosphate + CMP  (cytoplasm)
   Genes: WP_003098560.1 or DW52_RS0120925

6. 2C-methyl-D-erythritol 2,4 cyclodiphosphate dehydratase (MECDPDH2), EC 1.17.7.1
   2-C-methyl-D-erythritol 2,4-cyclodiphosphate + NADH => 1-hydroxy-2-methyl-2-(E)-butenyl 4-diphosphate + H2O + NAD+  (cytoplasm)
   Genes: DW52_RS0121915

7. 1-hydroxy-2-methyl-2-(E)-butenyl 4-diphosphate reductase (dmpp) (DMPPS), EC 1.17.1.2
   1-hydroxy-2-methyl-2-(E)-butenyl 4-diphosphate + H+ + NADH => Dimethylallyl diphosphate + H2O + NAD+  (cytoplasm)
   Genes: DW52_RS0126215 or WP_003112824.1

8. Dimethylallyl-diphosphate:aspulvinone-E dimethylallyltransferase (DMADPMAT)
   Aspulvinone E + 2 Dimethylallyl diphosphate <=> Aspulvinone H + 2 Diphosphate  (cytoplasm)
   Genes: DW52_RS0130700

9. 4-hydroxy-3-methylbut-2-enyl diphosphate reductase (NADP), reversible (DMPPS2r), EC 1.17.1.2
   1-hydroxy-2-methyl-2-(E)-butenyl 4-diphosphate + H+ + NADPH <=> Dimethylallyl diphosphate + H2O + NADP+  (cytoplasm)
   Genes: DW52_RS0126215 or WP_003112824.1

10. dimethylallyl-diphosphate:leachianone-G 2-dimethylallyltransferase (LCNGDMAT)
   Dimethylallyl diphosphate + Leachianone G <=> Diphosphate + Sophoraflavanone G  (cytoplasm)
   Genes: DW52_RS0128455

11. 1-hydroxy-2-methyl-2-(E)-butenyl 4-diphosphate reductase (ipdp) (IPDPS), EC 1.17.1.2
   1-hydroxy-2-methyl-2-(E)-butenyl 4-diphosphate + H+ + NADH => H2O + Isopentenyl diphosphate + NAD+  (cytoplasm)
   Genes: DW52_RS0126215 or WP_003112824.1

12. all-trans-Heptaprenyltransferase (HETT), EC 2.5.1.90
   all-trans-Heptaprenyl diphosphate + Isopentenyl diphosphate => all-trans-Octaprenyl diphosphate + Diphosphate  (cytoplasm)

13. trans-hexaprenyltranstransferase (HEXTT), EC 2.5.1.30
   all-trans-Hexaprenyl diphosphate + Isopentenyl diphosphate => all-trans-Heptaprenyl diphosphate + Diphosphate  (cytoplasm)

14. Hexaprenyl-pyrophosphate-synthase (IPFPHS), EC 2.5.1.83
   Farnesyl diphosphate + 3 Isopentenyl diphosphate => all-trans-Hexaprenyl diphosphate + 3 Diphosphate  (cytoplasm)

15. isopentenyl-diphosphateNAD(P)+ oxidoreductase (IPDPS2), EC 1.17.1.2
   1-hydroxy-2-methyl-2-(E)-butenyl 4-diphosphate + H+ + NADPH => H2O + Isopentenyl diphosphate + NADP+  (cytoplasm)
   Genes: WP_003112824.1 or DW52_RS0126215

16. S-prenyl-L-cysteine:oxygen oxidoreductase (PCYSOR)
   H2O + O2 + Prenyl-L-cysteine => L-cysteine + Hydrogen peroxide + Prenal  (cytoplasm)
   Genes: WP_003095789.1

17. solanesyl-diphosphate:4-hydroxybenzoate nonaprenyltransferase (SDPNPT)
   4-hydroxybenzoate + all-trans-Nonaprenyl diphosphate; solanesyl diphosphate <=> Nonaprenyl-4-hydroxybenzoate + Diphosphate  (cytoplasm)
   Genes: DW52_RS0130700

Genes: DW52_RS0126845, DW52_RS0130700, DW52_RS0126215, WP_003112824.1, DW52_RS0121050, WP_003113864.1, 208964.12.4235.peg, DW52_RS0128455, DW52_RS0121915, WP_003098560.1, DW52_RS0120925, DW52_RS0120960, WP_003092359.1, WP_003095789.1